# Protein processing in endoplasmic reticulum - Streptomyces sp. NEAU-S7GS2
KEGG pathway stne04141
Organism: Streptomyces sp. NEAU-S7GS2 (Prokaryotes > Bacteria > Actinomycetota > Kitasatosporales)
The steps and any description are KEGG's general ones. This genome's genes are matched to them by orthology.
Only part of this genome's gene assignments is listed here.
Class: Genetic Information Processing > Folding, sorting and degradation

[Genes]
- DKG71_03375: GNAT family N-acetyltransferase [K13525]
